Pathway: Microbial metabolism in diverse environments - Burkholderia pseudomultivorans (part 1 of 3)
KEGG pathway bpsl01120
Organism: Burkholderia pseudomultivorans (Prokaryotes > Bacteria > Betaproteobacteria > Burkholderia)
Genes are placed on KEGG's reference pathway by orthology. The organism may not use every step.
Class: Pathway map

Catechol meta-cleavage, catechol => acetyl-CoA / 4-methylcatechol => propanoyl-CoA (module M00569, complete in this genome):
1. Catechol <=> 2-Hydroxymuconate semialdehyde. Catechol + Oxygen <=> 2-Hydroxymuconate semialdehyde (R00816, EC 1.13.11.2). Catalysed by catechol 2,3-dioxygenase: WS57_12180.
2. 2-Hydroxymuconate semialdehyde <=> 2-Hydroxymuconate. 2-Hydroxymuconate semialdehyde + NAD+ + H2O <=> 2-Hydroxymuconate + NADH + H+ (R02762, EC 1.2.1.85). Catalysed by aminomuconate-semialdehyde/2-hydroxymuconate-6-semialdehyde dehydrogenase: WS57_12170.
3. 2-Hydroxymuconate <=> gamma-Oxalocrotonate (R03966, EC 5.3.2.6). Catalysed by 4-oxalocrotonate tautomerase: WS57_04885, WS57_09625, WS57_10695, WS57_12145.
4. gamma-Oxalocrotonate <=> 2-Hydroxy-2,4-pentadienoate. gamma-Oxalocrotonate <=> 2-Hydroxy-2,4-pentadienoate + CO2 (R02602, EC 4.1.1.77). Catalysed by 2-oxo-3-hexenedioate decarboxylase: WS57_12150.
* Alternative to steps 2-4: 2-Hydroxymuconate semialdehyde <=> 2-Hydroxy-2,4-pentadienoate. 2-Hydroxy-2,4-pentadienoate + Formate <=> 2-Hydroxymuconate semialdehyde + H2O (R02604, EC 3.7.1.9). Catalysed by 2-hydroxymuconate-semialdehyde hydrolase: WS57_12140.
5. 2-Hydroxy-2,4-pentadienoate <=> 4-Hydroxy-2-oxopentanoate. 2-Hydroxy-2,4-pentadienoate + H2O <=> 4-Hydroxy-2-oxopentanoate (R02601, EC 4.2.1.80). Catalysed by 2-keto-4-pentenoate hydratase: WS57_02990, WS57_12780, WS57_14615; 2-oxopent-4-enoate/cis-2-oxohex-4-enoate hydratase: WS57_06045, WS57_12165.
6. 4-Hydroxy-2-oxopentanoate <=> Pyruvate + Acetaldehyde. Acetaldehyde + Pyruvate <=> 4-Hydroxy-2-oxopentanoate (R00750, EC 4.1.3.39). Catalysed by 4-hydroxy 2-oxovalerate aldolase: WS57_03000, WS57_12770, WS57_14625; 4-hydroxy-2-oxovalerate/4-hydroxy-2-oxohexanoate aldolase: WS57_06035, WS57_12155.
7. Acetaldehyde <=> Acetyl-CoA. Acetaldehyde + CoA + NAD+ <=> Acetyl-CoA + NADH + H+ (R00228, EC 1.2.1.10). Catalysed by acetaldehyde dehydrogenase: WS57_02995, WS57_12775, WS57_14620; acetaldehyde/propanal dehydrogenase: WS57_06040, WS57_12160.
8. New starting compound: 4-Methylcatechol <=> 2-Hydroxy-5-methyl-cis,cis-muconic semialdehyde. 4-Methylcatechol + Oxygen <=> 2-Hydroxy-5-methyl-cis,cis-muconic semialdehyde (R05295, EC 1.13.11.2). Catalysed by catechol 2,3-dioxygenase: WS57_12180.
9. 2-Hydroxy-5-methyl-cis,cis-muconic semialdehyde <=> 2-Hydroxy-5-methyl-cis,cis-muconate. 2-Hydroxy-5-methyl-cis,cis-muconic semialdehyde + NAD+ + H2O <=> 2-Hydroxy-5-methyl-cis,cis-muconate + NADH + H+ (R05353, EC 1.2.1.85). Catalysed by aminomuconate-semialdehyde/2-hydroxymuconate-6-semialdehyde dehydrogenase: WS57_12170.
10. 2-Hydroxy-5-methyl-cis,cis-muconate <=> 2-Oxo-5-methyl-cis-muconate (R05389, EC 5.3.2.6). Catalysed by 4-oxalocrotonate tautomerase: WS57_04885, WS57_09625, WS57_10695, WS57_12145.
11. 2-Oxo-5-methyl-cis-muconate <=> 2-Hydroxy-cis-hex-2,4-dienoate. 2-Oxo-5-methyl-cis-muconate <=> 2-Hydroxy-cis-hex-2,4-dienoate + CO2 (R05374, EC 4.1.1.77). Catalysed by 2-oxo-3-hexenedioate decarboxylase: WS57_12150.
* Alternative to steps 9-11: 2-Hydroxy-5-methyl-cis,cis-muconic semialdehyde <=> 2-Hydroxy-cis-hex-2,4-dienoate. 2-Hydroxy-5-methyl-cis,cis-muconic semialdehyde + H2O <=> Formate + 2-Hydroxy-cis-hex-2,4-dienoate (R05865, EC 3.7.1.9). Catalysed by 2-hydroxymuconate-semialdehyde hydrolase: WS57_12140.
12. 2-Hydroxy-cis-hex-2,4-dienoate <=> 4-Hydroxy-2-oxohexanoic acid. 2-Hydroxy-cis-hex-2,4-dienoate + H2O <=> 4-Hydroxy-2-oxohexanoic acid (R05864, EC 4.2.1.132). Catalysed by 2-oxopent-4-enoate/cis-2-oxohex-4-enoate hydratase: WS57_06045, WS57_12165.
13. 4-Hydroxy-2-oxohexanoic acid <=> Pyruvate + Propanal. Propanal + Pyruvate <=> 4-Hydroxy-2-oxohexanoic acid (R05298, EC 4.1.3.43). Catalysed by 4-hydroxy-2-oxovalerate/4-hydroxy-2-oxohexanoate aldolase: WS57_06035, WS57_12155.
14. Propanal <=> Propanoyl-CoA. Propanal + NAD+ + CoA <=> Propanoyl-CoA + NADH + H+ (R09097, EC 1.2.1.87). Catalysed by acetaldehyde/propanal dehydrogenase: WS57_06040, WS57_12160.

Pentose phosphate pathway (Pentose phosphate cycle) (module M00004, complete in this genome):
1. beta-D-Glucose 6-phosphate <=> D-Glucono-1,5-lactone 6-phosphate. beta-D-Glucose 6-phosphate + NADP+ <=> D-Glucono-1,5-lactone 6-phosphate + NADPH + H+ (R02736, EC 1.1.1.363, 1.1.1.49). Catalysed by glucose-6-phosphate 1-dehydrogenase: WS57_01225, WS57_22335. Alternatively: beta-D-Glucose 6-phosphate + NAD+ <=> D-Glucono-1,5-lactone 6-phosphate + NADH + H+ (R10907, EC 1.1.1.363). Catalysed by glucose-6-phosphate 1-dehydrogenase: WS57_01225, WS57_22335.
2. D-Glucono-1,5-lactone 6-phosphate <=> 6-Phospho-D-gluconate. D-Glucono-1,5-lactone 6-phosphate + H2O <=> 6-Phospho-D-gluconate (R02035, EC 3.1.1.31). Catalysed by 6-phosphogluconolactonase: WS57_22330; 6-phosphogluconolactonase: WS57_29665, WS57_30470.
3. 6-Phospho-D-gluconate <=> D-Ribulose 5-phosphate. 6-Phospho-D-gluconate + NADP+ <=> D-Ribulose 5-phosphate + CO2 + NADPH + H+ (R01528, EC 1.1.1.44). Catalysed by 6-phosphogluconate dehydrogenase: WS57_09090. Alternatively: 6-Phospho-D-gluconate + NAD+ <=> D-Ribulose 5-phosphate + CO2 + NADH + H+ (R10221, EC 1.1.1.343). Catalysed by 6-phosphogluconate dehydrogenase: WS57_09090.
4. D-Ribulose 5-phosphate <=> D-Xylulose 5-phosphate (R01529, EC 5.1.3.1). Catalysed by ribulose-phosphate 3-epimerase: WS57_20110.
5. From the product of step 3: D-Ribulose 5-phosphate <=> D-Ribose 5-phosphate. D-Ribose 5-phosphate <=> D-Ribulose 5-phosphate (R01056, EC 5.3.1.6). Catalysed by ribose 5-phosphate isomerase A: WS57_26260.
6. D-Ribose 5-phosphate + D-Xylulose 5-phosphate <=> Sedoheptulose 7-phosphate + D-Glyceraldehyde 3-phosphate. Sedoheptulose 7-phosphate + D-Glyceraldehyde 3-phosphate <=> D-Ribose 5-phosphate + D-Xylulose 5-phosphate (R01641, EC 2.2.1.1). Catalysed by transketolase: WS57_17190, WS57_17195, WS57_18925, WS57_18930, WS57_20625.
7. Sedoheptulose 7-phosphate + D-Glyceraldehyde 3-phosphate <=> D-Erythrose 4-phosphate + D-Fructose 6-phosphate (R08575, EC 2.2.1.2). Catalysed by transaldolase: WS57_30535.
8. D-Erythrose 4-phosphate + D-Xylulose 5-phosphate <=> D-Fructose 6-phosphate + D-Glyceraldehyde 3-phosphate. D-Fructose 6-phosphate + D-Glyceraldehyde 3-phosphate <=> D-Erythrose 4-phosphate + D-Xylulose 5-phosphate (R01067, EC 2.2.1.1). Catalysed by transketolase: WS57_17190, WS57_17195, WS57_18925, WS57_18930, WS57_20625.
9. D-Fructose 6-phosphate <=> alpha-D-Glucose 6-phosphate. alpha-D-Glucose 6-phosphate <=> D-Fructose 6-phosphate (R13199, EC 5.3.1.9). Catalysed by glucose-6-phosphate isomerase: WS57_27920.
10. alpha-D-Glucose 6-phosphate <=> beta-D-Glucose 6-phosphate (R02739, EC 5.3.1.9). Catalysed by glucose-6-phosphate isomerase: WS57_27920.

Benzoate degradation, benzoate => catechol / methylbenzoate => methylcatechol (module M00551, complete in this genome):
1. Benzoate <=> (1R,6S)-1,6-Dihydroxycyclohexa-2,4-diene-1-carboxylate. Benzoate + NADH + H+ + Oxygen <=> (1R,6S)-1,6-Dihydroxycyclohexa-2,4-diene-1-carboxylate + NAD+ (R05621, EC 1.14.12.10). Catalysed by benzoate/toluate 1,2-dioxygenase subunit alpha: WS57_00495; benzoate/toluate 1,2-dioxygenase subunit beta: WS57_00500; benzoate/toluate 1,2-dioxygenase reductase component: WS57_00505.
2. (1R,6S)-1,6-Dihydroxycyclohexa-2,4-diene-1-carboxylate <=> Catechol. (1R,6S)-1,6-Dihydroxycyclohexa-2,4-diene-1-carboxylate + NAD+ <=> Catechol + NADH + CO2 + H+ (R00813, EC 1.3.1.25). Catalysed by dihydroxycyclohexadiene carboxylate dehydrogenase: benD (WS57_00510).
3. New starting compound: Toluate <=> cis-1,2-Dihydroxy-4-methylcyclohexa-3,5-diene-1-carboxylate. Toluate + Oxygen + NADH + H+ <=> cis-1,2-Dihydroxy-4-methylcyclohexa-3,5-diene-1-carboxylate + NAD+ (R05290, EC 1.14.12.-). Catalysed by benzoate/toluate 1,2-dioxygenase subunit alpha: WS57_00495; benzoate/toluate 1,2-dioxygenase subunit beta: WS57_00500; benzoate/toluate 1,2-dioxygenase reductase component: WS57_00505.
4. cis-1,2-Dihydroxy-4-methylcyclohexa-3,5-diene-1-carboxylate <=> 4-Methylcatechol. cis-1,2-Dihydroxy-4-methylcyclohexa-3,5-diene-1-carboxylate + NAD+ <=> 4-Methylcatechol + CO2 + NADH + H+ (R05292, EC 1.3.1.67). Catalysed by dihydroxycyclohexadiene carboxylate dehydrogenase: benD.
5. New starting compound: o-Toluate <=> 1,2-Dihydroxy-6-methylcyclohexa-3,5-dienecarboxylate. o-Toluate + Oxygen + NADH + H+ <=> 1,2-Dihydroxy-6-methylcyclohexa-3,5-dienecarboxylate + NAD+ (R05428, EC 1.14.12.-). Catalysed by benzoate/toluate 1,2-dioxygenase subunit alpha: WS57_00495; benzoate/toluate 1,2-dioxygenase subunit beta: WS57_00500; benzoate/toluate 1,2-dioxygenase reductase component: WS57_00505.
6. 1,2-Dihydroxy-6-methylcyclohexa-3,5-dienecarboxylate <=> 2,3-Dihydroxytoluene. 1,2-Dihydroxy-6-methylcyclohexa-3,5-dienecarboxylate + NAD+ <=> 2,3-Dihydroxytoluene + NADH + CO2 + H+ (R05314, EC 1.3.1.68). Catalysed by dihydroxycyclohexadiene carboxylate dehydrogenase: benD.
7. New starting compound: m-Methylbenzoate <=> 1,6-Dihydroxy-5-methylcyclohexa-2,4-dienecarboxylate. m-Methylbenzoate + NADH + Oxygen + H+ <=> 1,6-Dihydroxy-5-methylcyclohexa-2,4-dienecarboxylate + NAD+ (R05665, EC 1.14.12.-). Catalysed by benzoate/toluate 1,2-dioxygenase subunit alpha: WS57_00495; benzoate/toluate 1,2-dioxygenase subunit beta: WS57_00500; benzoate/toluate 1,2-dioxygenase reductase component: WS57_00505.
8. 1,6-Dihydroxy-5-methylcyclohexa-2,4-dienecarboxylate <=> 2,3-Dihydroxytoluene. 1,6-Dihydroxy-5-methylcyclohexa-2,4-dienecarboxylate + NAD+ <=> 2,3-Dihydroxytoluene + CO2 + NADH + H+ (R05309, EC 1.3.1.-). Catalysed by dihydroxycyclohexadiene carboxylate dehydrogenase: benD.

Methylcitrate cycle (module M00982, complete in this genome):
1. Oxaloacetate + Propanoyl-CoA <=> 2-Methylcitrate. 2-Methylcitrate + CoA <=> Propanoyl-CoA + Oxaloacetate + H2O (R00931, EC 2.3.3.5). Catalysed by 2-methylcitrate synthase: WS57_00895.
2. 2-Methylcitrate <=> 2-Methyl-trans-aconitate. 2-Methylcitrate <=> 2-Methyl-trans-aconitate + H2O (R11263, EC 4.2.1.117). Catalysed by 2-methylcitrate dehydratase (2-methyl-trans-aconitate forming): WS57_00900.
3. 2-Methyl-trans-aconitate <=> (Z)-But-2-ene-1,2,3-tricarboxylate (R11264, EC 5.3.3.-). Catalysed by 2-methylaconitate isomerase: WS57_00905.
* Alternative to steps 2-3: 2-Methylcitrate <=> (Z)-But-2-ene-1,2,3-tricarboxylate. 2-Methylcitrate <=> (Z)-But-2-ene-1,2,3-tricarboxylate + H2O (R04424, EC 4.2.1.79). Catalysed by 2-methylcitrate dehydratase: prpD (WS57_08985).
4. (Z)-But-2-ene-1,2,3-tricarboxylate <=> (2S,3R)-3-Hydroxybutane-1,2,3-tricarboxylate. (2S,3R)-3-Hydroxybutane-1,2,3-tricarboxylate <=> (Z)-But-2-ene-1,2,3-tricarboxylate + H2O (R04425, EC 4.2.1.99). Catalysed by aconitate hydratase 2 / 2-methylisocitrate dehydratase: WS57_06105; aconitate hydratase A / 2-methylisocitrate dehydratase: acnA (WS57_08990).
5. (2S,3R)-3-Hydroxybutane-1,2,3-tricarboxylate <=> Succinate. (2S,3R)-3-Hydroxybutane-1,2,3-tricarboxylate <=> Pyruvate + Succinate (R00409, EC 4.1.3.30). Catalysed by isocitrate/methylisocitrate lyase: WS57_22295, WS57_28790; methylisocitrate lyase: prpB (WS57_00890).
6. Succinate <=> Fumarate. Quinone + Succinate <=> Hydroquinone + Fumarate (R02164, EC 1.3.5.1). Catalysed by succinate dehydrogenase flavoprotein subunit: WS57_08950; succinate dehydrogenase iron-sulfur subunit: sdhB (WS57_08945), sdhB (WS57_15725); succinate dehydrogenase cytochrome b subunit: WS57_08960; succinate dehydrogenase membrane anchor subunit: WS57_08955.
7. Fumarate <=> (S)-Malate. (S)-Malate <=> Fumarate + H2O (R01082, EC 4.2.1.2). Catalysed by fumarate hydratase, class I: WS57_29750; fumarate hydratase, class II: WS57_23000.
8. (S)-Malate <=> Oxaloacetate. (S)-Malate + NAD+ <=> Oxaloacetate + NADH + H+ (R00342, EC 1.1.1.37). Catalysed by malate dehydrogenase: WS57_08970. Alternatively: (S)-Malate + Quinone <=> Oxaloacetate + Hydroquinone (R00361, EC 1.1.5.4). Catalysed by malate dehydrogenase (quinone): WS57_12110.

Trans-cinnamate degradation, trans-cinnamate => acetyl-CoA (module M00545, complete in this genome):
1. trans-Cinnamate <=> cis-3-(3-Carboxyethenyl)-3,5-cyclohexadiene-1,2-diol. trans-Cinnamate + Oxygen + NADH + H+ <=> cis-3-(3-Carboxyethenyl)-3,5-cyclohexadiene-1,2-diol + NAD+ (R06783, EC 1.14.12.19). Catalysed by 3-phenylpropionate/trans-cinnamate dioxygenase ferredoxin reductase component: WS57_04795; 3-phenylpropionate/trans-cinnamate dioxygenase ferredoxin component: WS57_04735.
2. cis-3-(3-Carboxyethenyl)-3,5-cyclohexadiene-1,2-diol <=> trans-2,3-Dihydroxycinnamate. Reaction R06785. No gene is listed for this step.
3. From the substrate of step 1: trans-Cinnamate => trans-3-Hydroxycinnamate. Reaction R06781. No gene is listed for this step.
4. trans-3-Hydroxycinnamate <=> trans-2,3-Dihydroxycinnamate. trans-3-Hydroxycinnamate + Oxygen + NADH + H+ <=> trans-2,3-Dihydroxycinnamate + H2O + NAD+ (R06787, EC 1.14.13.127). Catalysed by 3-(3-hydroxy-phenyl)propionate hydroxylase: WS57_02980, WS57_12795, WS57_21495, WS57_22605.
5. trans-2,3-Dihydroxycinnamate <=> 2-Hydroxy-6-ketononatrienedioate. trans-2,3-Dihydroxycinnamate + Oxygen <=> 2-Hydroxy-6-ketononatrienedioate (R06788, EC 1.13.11.16). Catalysed by 2,3-dihydroxyphenylpropionate 1,2-dioxygenase: mhpB (WS57_02985), mhpB (WS57_14600).
6. 2-Hydroxy-6-ketononatrienedioate <=> 2-Hydroxy-2,4-pentadienoate. 2-Hydroxy-6-ketononatrienedioate + H2O <=> 2-Hydroxy-2,4-pentadienoate + Fumarate (R06789, EC 3.7.1.14). Catalysed by 2-hydroxy-6-oxonona-2,4-dienedioate hydrolase: WS57_03010, WS57_12785, WS57_14640.
7. 2-Hydroxy-2,4-pentadienoate <=> 4-Hydroxy-2-oxopentanoate. Reaction R02601 (WS57_02990, WS57_12780, WS57_14615, WS57_06045, WS57_12165), as in step 5 of module M00569.
8. 4-Hydroxy-2-oxopentanoate <=> Acetaldehyde. Reaction R00750 (WS57_03000, WS57_12770, WS57_14625, WS57_06035, WS57_12155), as in step 6 of module M00569.
9. Acetaldehyde <=> Acetyl-CoA. Reaction R00228 (WS57_02995, WS57_12775, WS57_14620, WS57_06040, WS57_12160), as in step 7 of module M00569.

Nicotinate degradation, nicotinate => fumarate (module M00622, complete in this genome):
1. Nicotinate <=> 6-Hydroxynicotinate. Nicotinate + H2O + 2 Ferricytochrome <=> 6-Hydroxynicotinate + 2 Ferrocytochrome + 2 H+ (R09473, EC 1.17.2.1). Catalysed by nicotinate dehydrogenase subunit A: WS57_08395, WS57_18195; nicotinate dehydrogenase subunit B: WS57_08390, WS57_08425, WS57_18200.
2. 6-Hydroxynicotinate <=> 2,5-Dihydroxypyridine. 6-Hydroxynicotinate + NADH + Oxygen + H+ <=> 2,5-Dihydroxypyridine + NAD+ + CO2 + H2O (R08764, EC 1.14.13.114). Catalysed by 6-hydroxynicotinate 3-monooxygenase: WS57_08400.
3. 2,5-Dihydroxypyridine <=> N-Formylmaleamic acid. 2,5-Dihydroxypyridine + Oxygen <=> N-Formylmaleamic acid (R09125, EC 1.13.11.9). Catalysed by 2,5-dihydroxypyridine 5,6-dioxygenase: WS57_08415.
4. N-Formylmaleamic acid <=> Maleamate. N-Formylmaleamic acid + H2O <=> Maleamate + Formate (R09126, EC 3.5.1.106). Catalysed by N-formylmaleamate deformylase: WS57_08410.
5. Maleamate <=> Maleic acid. Maleic acid + Ammonia <=> Maleamate + H2O (R03540, EC 3.5.1.107). Catalysed by maleamate amidohydrolase: WS57_08420.
6. Maleic acid <=> Fumarate (R01087, EC 5.2.1.1). Catalysed by maleate isomerase: WS57_00360, WS57_08405, WS57_17180.

Homoprotocatechuate degradation, homoprotocatechuate => 2-oxohept-3-enedioate (module M00533, complete in this genome):
1. 3,4-Dihydroxyphenylacetate <=> 2-Hydroxy-5-carboxymethylmuconate semialdehyde. 3,4-Dihydroxyphenylacetate + Oxygen <=> 2-Hydroxy-5-carboxymethylmuconate semialdehyde (R03303, EC 1.13.11.15). Catalysed by 3,4-dihydroxyphenylacetate 2,3-dioxygenase: WS57_07250.
2. 2-Hydroxy-5-carboxymethylmuconate semialdehyde <=> 5-Carboxymethyl-2-hydroxymuconate. 2-Hydroxy-5-carboxymethylmuconate semialdehyde + NAD+ + H2O <=> 5-Carboxymethyl-2-hydroxymuconate + NADH + H+ (R04418, EC 1.2.1.60). Catalysed by 5-carboxymethyl-2-hydroxymuconic-semialdehyde dehydrogenase: WS57_07255.
3. 5-Carboxymethyl-2-hydroxymuconate <=> 5-Carboxy-2-oxohept-3-enedioate (R04379, EC 5.3.3.10). Catalysed by 5-carboxymethyl-2-hydroxymuconate isomerase: WS57_07245.
4. 5-Carboxy-2-oxohept-3-enedioate <=> 2-Hydroxyhepta-2,4-dienedioate. 5-Carboxy-2-oxohept-3-enedioate <=> 2-Hydroxyhepta-2,4-dienedioate + CO2 (R04380, EC 4.1.1.68). Catalysed by 5-oxopent-3-ene-1,2,5-tricarboxylate decarboxylase / 2-hydroxyhepta-2,4-diene-1,7-dioate isomerase: WS57_07260, WS57_07265.
5. 2-Hydroxyhepta-2,4-dienedioate <=> 2-Oxohept-3-enedioate. 2-Oxohept-3-enedioate <=> 2-Hydroxyhepta-2,4-dienedioate (R04134, EC 5.3.3.-). Catalysed by 5-oxopent-3-ene-1,2,5-tricarboxylate decarboxylase / 2-hydroxyhepta-2,4-diene-1,7-dioate isomerase: WS57_07260, WS57_07265.

Entner-Doudoroff pathway, glucose-6P => glyceraldehyde-3P + pyruvate (module M00008, complete in this genome):
1. beta-D-Glucose 6-phosphate <=> D-Glucono-1,5-lactone 6-phosphate. Reaction R02736 (WS57_01225, WS57_22335), as in step 1 of module M00004.
2. D-Glucono-1,5-lactone 6-phosphate <=> 6-Phospho-D-gluconate. Reaction R02035 (WS57_22330, WS57_29665, WS57_30470), as in step 2 of module M00004.
3. 6-Phospho-D-gluconate <=> 2-Dehydro-3-deoxy-6-phospho-D-gluconate. 6-Phospho-D-gluconate <=> 2-Dehydro-3-deoxy-6-phospho-D-gluconate + H2O (R02036, EC 4.2.1.12). Catalysed by phosphogluconate dehydratase: WS57_20720.
4. 2-Dehydro-3-deoxy-6-phospho-D-gluconate <=> D-Glyceraldehyde 3-phosphate + Pyruvate (R05605, EC 4.1.2.14). Catalysed by 2-dehydro-3-deoxyphosphogluconate aldolase / (4S)-4-hydroxy-2-oxoglutarate aldolase: WS57_20725.

Assimilatory sulfate reduction, sulfate => H2S (module M00176, complete in this genome):
1. Sulfate <=> Adenylyl sulfate. ATP + Sulfate <=> Diphosphate + Adenylyl sulfate (R00529, EC 2.7.7.4). Catalysed by bifunctional enzyme CysN/CysC: WS57_29650; sulfate adenylyltransferase subunit 1: WS57_31100; sulfate adenylyltransferase subunit 2: WS57_29645, WS57_31105.
2. Adenylyl sulfate <=> 3'-Phosphoadenylyl sulfate. ATP + Adenylyl sulfate <=> ADP + 3'-Phosphoadenylyl sulfate (R00509, EC 2.7.1.25). Catalysed by adenylylsulfate kinase: WS57_16145, WS57_29525; bifunctional enzyme CysN/CysC: WS57_29650.
3. 3'-Phosphoadenylyl sulfate <=> Sulfite. Thioredoxin + 3'-Phosphoadenylyl sulfate <=> Thioredoxin disulfide + Sulfite + Adenosine 3',5'-bisphosphate (R02021, EC 1.8.4.8). Catalysed by phosphoadenosine phosphosulfate reductase: WS57_31110.
4. Sulfite <=> Hydrogen sulfide. Hydrogen sulfide + 3 NADP+ + 3 H2O <=> Sulfite + 3 NADPH + 3 H+ (R00858, EC 1.8.1.2). Catalysed by sulfite reductase (NADPH) flavoprotein alpha-component: WS57_05665; sulfite reductase (NADPH) hemoprotein beta-component: WS57_05710, WS57_31120.

Catechol ortho-cleavage, catechol => 3-oxoadipate (module M00568, complete in this genome):
1. Catechol <=> cis,cis-Muconate. Catechol + Oxygen <=> cis,cis-Muconate (R00817, EC 1.13.11.1). Catalysed by catechol 1,2-dioxygenase: WS57_00490, WS57_10030.
2. cis,cis-Muconate <=> (S)-5-Oxo-2,5-dihydrofuran-2-acetate (R06989, EC 5.5.1.1). Catalysed by muconate cycloisomerase: WS57_00480, WS57_10025.
3. (S)-5-Oxo-2,5-dihydrofuran-2-acetate <=> 2-Oxo-2,3-dihydrofuran-5-acetate (R06990, EC 5.3.3.4). Catalysed by muconolactone D-isomerase: WS57_00485, WS57_10035.
4. 2-Oxo-2,3-dihydrofuran-5-acetate <=> 3-Oxoadipate. 2-Oxo-2,3-dihydrofuran-5-acetate + H2O <=> 3-Oxoadipate (R02991, EC 3.1.1.24). Catalysed by 3-oxoadipate enol-lactonase: WS57_12635.

Ectoine degradation, ectoine => aspartate (module M00919, complete in this genome):
1. Ectoine <=> N(alpha)-Acetyl-L-2,4-diaminobutyrate. Ectoine + H2O <=> N(alpha)-Acetyl-L-2,4-diaminobutyrate (R09800, EC 3.5.4.44). Catalysed by ectoine hydrolase: WS57_18495.
2. N(alpha)-Acetyl-L-2,4-diaminobutyrate <=> L-2,4-Diaminobutanoate. N(alpha)-Acetyl-L-2,4-diaminobutyrate + H2O <=> L-2,4-Diaminobutanoate + Acetate (R09801, EC 3.5.1.125). Catalysed by N2-acetyl-L-2,4-diaminobutanoate deacetylase: WS57_18490.
3. L-2,4-Diaminobutanoate <=> L-Aspartate 4-semialdehyde. L-Glutamate + L-Aspartate 4-semialdehyde <=> 2-Oxoglutarate + L-2,4-Diaminobutanoate (R06977, EC 2.6.1.76). Catalysed by L-2,4-diaminobutyrate transaminase: WS57_18475.
4. L-Aspartate 4-semialdehyde <=> L-Aspartate. L-Aspartate 4-semialdehyde + NAD+ + H2O <=> L-Aspartate + NADH + H+ (R09805, EC 1.2.1.-). Catalysed by aspartate-semialdehyde dehydrogenase: WS57_18480.

Dissimilatory nitrate reduction, nitrate => ammonia (module M00530, complete in this genome):
1. Nitrate <=> Nitrite. Nitrite + Acceptor + H2O <=> Nitrate + Reduced acceptor (R00798, EC 1.7.99.-). Catalysed by nitrate reductase / nitrite oxidoreductase, alpha subunit: narZ (WS57_15095); nitrate reductase / nitrite oxidoreductase, beta subunit: narH (WS57_15100); nitrate reductase gamma subunit: WS57_15110. Alternatively: Nitrate + Hydroquinone <=> Nitrite + Quinone + H2O (R09497, EC 1.7.5.1). Catalysed by nitrate reductase / nitrite oxidoreductase, alpha subunit: narZ; nitrate reductase / nitrite oxidoreductase, beta subunit: narH; nitrate reductase gamma subunit: WS57_15110.
2. Nitrite <=> Ammonia. Ammonia + 3 NAD+ + 2 H2O <=> Nitrite + 3 NADH + 3 H+ (R00787, EC 1.7.1.15). Catalysed by nitrite reductase (NADH) large subunit: WS57_05655; nitrite reductase (NADH) small subunit: WS57_05660.

Benzene degradation, benzene => catechol (module M00548, complete in this genome):
1. Benzene <=> Phenol. Benzene + Oxygen + NADH + H+ <=> Phenol + NAD+ + H2O (R10042, EC 1.14.13.244). Catalysed by phenol/toluene 2-monooxygenase (NADH) P3/A3: WS57_12200; phenol/toluene 2-monooxygenase (NADH) P1/A1: WS57_12210; phenol/toluene 2-monooxygenase (NADH) P2/A2: WS57_12205; phenol/toluene 2-monooxygenase (NADH) P4/A4: WS57_12195; phenol/toluene 2-monooxygenase (NADH) P5/A5: WS57_12190; phenol/toluene 2-monooxygenase (NADH) P0/A0: WS57_12215.
2. Phenol <=> Catechol. Phenol + Oxygen + NADH + H+ <=> Catechol + NAD+ + H2O (R10043, EC 1.14.13.244). Catalysed by phenol/toluene 2-monooxygenase (NADH) P3/A3: WS57_12200; phenol/toluene 2-monooxygenase (NADH) P1/A1: WS57_12210; phenol/toluene 2-monooxygenase (NADH) P2/A2: WS57_12205; phenol/toluene 2-monooxygenase (NADH) P4/A4: WS57_12195; phenol/toluene 2-monooxygenase (NADH) P5/A5: WS57_12190; phenol/toluene 2-monooxygenase (NADH) P0/A0: WS57_12215.

Anthranilate degradation, anthranilate => catechol (module M00637, complete in this genome):
1. Anthranilate <=> Catechol. Anthranilate + Oxygen + NADH + H+ <=> Catechol + Ammonia + CO2 + NAD+ (R00823, EC 1.14.12.1). Catalysed by anthranilate 1,2-dioxygenase large subunit: WS57_10010; anthranilate 1,2-dioxygenase small subunit: WS57_10005; anthranilate 1,2-dioxygenase ferredoxin component: WS57_10000; anthranilate 1,2-dioxygenase ferredoxin reductase component: WS57_09995. Alternatively: Anthranilate + Oxygen + NADPH + H+ <=> Catechol + Ammonia + CO2 + NADP+ (R00825, EC 1.14.12.1). Catalysed by anthranilate 1,2-dioxygenase large subunit: WS57_10010; anthranilate 1,2-dioxygenase small subunit: WS57_10005; anthranilate 1,2-dioxygenase ferredoxin component: WS57_10000; anthranilate 1,2-dioxygenase ferredoxin reductase component: WS57_09995.

Phosphate acetyltransferase-acetate kinase pathway, acetyl-CoA => acetate (module M00579, complete in this genome):
1. Acetyl-CoA <=> Acetyl phosphate. Acetyl-CoA + Orthophosphate <=> CoA + Acetyl phosphate (R00230, EC 2.3.1.8). Catalysed by phosphate acetyltransferase: WS57_08225, WS57_24580.
2. Acetyl phosphate <=> Acetate. ATP + Acetate <=> ADP + Acetyl phosphate (R00315, EC 2.7.2.1). Catalysed by acetate kinase: WS57_24555.

Reductive pentose phosphate cycle (Calvin cycle) (module M00165, partly present):
1. CO2 + D-Ribulose 1,5-bisphosphate <=> 3-Phospho-D-glycerate. Reaction R00024. No gene is listed for this step.
2. 3-Phospho-D-glycerate <=> 3-Phospho-D-glyceroyl phosphate. ATP + 3-Phospho-D-glycerate <=> ADP + 3-Phospho-D-glyceroyl phosphate (R01512, EC 2.7.2.3). Catalysed by phosphoglycerate kinase: WS57_31915.
3. 3-Phospho-D-glyceroyl phosphate <=> D-Glyceraldehyde 3-phosphate. D-Glyceraldehyde 3-phosphate + Orthophosphate + NAD+ <=> 3-Phospho-D-glyceroyl phosphate + NADH + H+ (R01061, EC 1.2.1.12). Catalysed by glyceraldehyde 3-phosphate dehydrogenase (phosphorylating): gapA (WS57_20630).
4. D-Glyceraldehyde 3-phosphate <=> Glycerone phosphate (R01015, EC 5.3.1.1). Catalysed by triosephosphate isomerase (TIM): WS57_30065.
5. D-Glyceraldehyde 3-phosphate + Glycerone phosphate <=> D-Fructose 1,6-bisphosphate. D-Fructose 1,6-bisphosphate <=> Glycerone phosphate + D-Glyceraldehyde 3-phosphate (R01068, EC 4.1.2.13). Catalysed by fructose-bisphosphate aldolase, class II: WS57_31905.
6. D-Fructose 1,6-bisphosphate <=> D-Fructose 6-phosphate. D-Fructose 1,6-bisphosphate + H2O <=> D-Fructose 6-phosphate + Orthophosphate (R00762, EC 3.1.3.11). Catalysed by fructose-1,6-bisphosphatase I: WS57_22620.
7. D-Fructose 6-phosphate + D-Glyceraldehyde 3-phosphate <=> D-Erythrose 4-phosphate + D-Xylulose 5-phosphate. Reaction R01067 (WS57_17190, WS57_17195, WS57_18925, WS57_18930, WS57_20625), as in step 8 of module M00004.
8. D-Erythrose 4-phosphate + Glycerone phosphate <=> Sedoheptulose 1,7-bisphosphate. Sedoheptulose 1,7-bisphosphate <=> Glycerone phosphate + D-Erythrose 4-phosphate (R01829, EC 4.1.2.13). Catalysed by fructose-bisphosphate aldolase, class II: WS57_31905.
9. From the product of step 7: D-Erythrose 4-phosphate + D-Fructose 6-phosphate <=> Sedoheptulose 7-phosphate + D-Glyceraldehyde 3-phosphate. Reaction R08575 (WS57_30535), as in step 7 of module M00004.
10. From the product of step 8: Sedoheptulose 1,7-bisphosphate <=> Sedoheptulose 7-phosphate. Reaction R01845. No gene is listed for this step.
11. Sedoheptulose 7-phosphate + D-Glyceraldehyde 3-phosphate <=> D-Ribose 5-phosphate + D-Xylulose 5-phosphate. Reaction R01641 (WS57_17190, WS57_17195, WS57_18925, WS57_18930, WS57_20625), as in step 6 of module M00004.
12. D-Ribose 5-phosphate <=> D-Ribulose 5-phosphate. Reaction R01056 (WS57_26260), as in step 5 of module M00004.
13. From the product of step 11: D-Xylulose 5-phosphate <=> D-Ribulose 5-phosphate. Reaction R01529 (WS57_20110), as in step 4 of module M00004.
14. D-Ribulose 5-phosphate <=> D-Ribulose 1,5-bisphosphate. Reaction R01523. No gene is listed for this step.

Reductive citrate cycle (Arnon-Buchanan cycle) (module M00173, partly present):
1. Acetyl-CoA <=> Pyruvate. Reaction R01196 or R10866. No gene is listed for this step.
2. Pyruvate <=> Phosphoenolpyruvate. ATP + Pyruvate + H2O <=> AMP + Phosphoenolpyruvate + Orthophosphate (R00199, EC 2.7.9.2). Catalysed by pyruvate, water dikinase: WS57_24380, WS57_28560.
3. Phosphoenolpyruvate <=> Oxaloacetate. Orthophosphate + Oxaloacetate <=> H2O + Phosphoenolpyruvate + CO2 (R00345, EC 4.1.1.31). Catalysed by phosphoenolpyruvate carboxylase: WS57_30860.
* Alternative to steps 2-3: Pyruvate <=> Oxaloacetate. ATP + Pyruvate + HCO3- <=> ADP + Orthophosphate + Oxaloacetate (R00344, EC 6.4.1.1). Catalysed by pyruvate carboxylase: WS57_17045.
4. Oxaloacetate <=> (S)-Malate. Reaction R00342 (WS57_08970), as in step 8 of module M00982.
5. (S)-Malate <=> Fumarate. Reaction R01082 (WS57_29750, WS57_23000), as in step 7 of module M00982.
6. Fumarate <=> Succinate. Reaction R02164 (WS57_08950, sdhB, WS57_08960, WS57_08955), as in step 6 of module M00982.
7. Succinate <=> Succinyl-CoA. ATP + Succinate + CoA <=> ADP + Orthophosphate + Succinyl-CoA (R00405, EC 6.2.1.5). Catalysed by succinyl-CoA synthetase alpha subunit: WS57_32010; succinyl-CoA synthetase beta subunit: sucC (WS57_32015).
8. Succinyl-CoA <=> 2-Oxoglutarate. Reaction R01197. No gene is listed for this step.
9. 2-Oxoglutarate <=> Isocitrate. Isocitrate + NADP+ <=> 2-Oxoglutarate + CO2 + NADPH + H+ (R00267, EC 1.1.1.42). Catalysed by isocitrate dehydrogenase: WS57_31410, WS57_31415.
10. Isocitrate <=> cis-Aconitate. Isocitrate <=> cis-Aconitate + H2O (R01900, EC 4.2.1.3). Catalysed by aconitate hydratase: acnA; aconitate hydratase 2 / 2-methylisocitrate dehydratase: WS57_06105.
11. cis-Aconitate <=> Citrate. Citrate <=> cis-Aconitate + H2O (R01325, EC 4.2.1.3). Catalysed by aconitate hydratase: acnA; aconitate hydratase 2 / 2-methylisocitrate dehydratase: WS57_06105.
12. Citrate <=> (3S)-Citryl-CoA. Reaction R01322. No gene is listed for this step.
13. (3S)-Citryl-CoA <=> Oxaloacetate + Acetyl-CoA. Reaction R00354. No gene is listed for this step.

Phenylacetate degradation, phenylaxetate => acetyl-CoA/succinyl-CoA (module M00878, partly present):
1. Phenylacetic acid <=> Phenylacetyl-CoA. ATP + Phenylacetic acid + CoA <=> AMP + Diphosphate + Phenylacetyl-CoA (R02539, EC 6.2.1.30). Catalysed by phenylacetate-CoA ligase: WS57_05450, WS57_20125.
2. Phenylacetyl-CoA <=> 2-(1,2-Epoxy-1,2-dihydrophenyl)acetyl-CoA. Phenylacetyl-CoA + Oxygen + NADPH + H+ <=> 2-(1,2-Epoxy-1,2-dihydrophenyl)acetyl-CoA + H2O + NADP+ (R09838, EC 1.14.13.149). Catalysed by ring-1,2-phenylacetyl-CoA epoxidase subunit PaaA: WS57_14165; ring-1,2-phenylacetyl-CoA epoxidase subunit PaaB: WS57_14160; ring-1,2-phenylacetyl-CoA epoxidase subunit PaaC: WS57_14155; ring-1,2-phenylacetyl-CoA epoxidase subunit PaaD: WS57_14150; ring-1,2-phenylacetyl-CoA epoxidase subunit PaaE: WS57_14145.
3. 2-(1,2-Epoxy-1,2-dihydrophenyl)acetyl-CoA <=> 2-Oxepin-2(3H)-ylideneacetyl-CoA (R09837, EC 5.3.3.18). Catalysed by 2-(1,2-epoxy-1,2-dihydrophenyl)acetyl-CoA isomerase: WS57_08120, WS57_20135.
4. 2-Oxepin-2(3H)-ylideneacetyl-CoA <=> 3-Oxo-5,6-dehydrosuberyl-CoA semialdehyde. Reaction R09836. No gene is listed for this step.
5. 3-Oxo-5,6-dehydrosuberyl-CoA semialdehyde <=> 3-Oxo-5,6-dehydrosuberyl-CoA. Reaction R09820. No gene is listed for this step.
6. 3-Oxo-5,6-dehydrosuberyl-CoA <=> 5-Carboxy-2-pentenoyl-CoA. 3-Oxo-5,6-dehydrosuberyl-CoA + CoA <=> 5-Carboxy-2-pentenoyl-CoA + Acetyl-CoA (R09839, EC 2.3.1.223). Catalysed by 2-(1,2-epoxy-1,2-dihydrophenyl)acetyl-CoA isomerase: WS57_08120, WS57_20135.
7. 5-Carboxy-2-pentenoyl-CoA <=> (3S)-3-Hydroxyadipyl-CoA. 5-Carboxy-2-pentenoyl-CoA + H2O <=> (3S)-3-Hydroxyadipyl-CoA (R06942, EC 4.2.1.17). Catalysed by enoyl-CoA hydratase: WS57_20150.
8. (3S)-3-Hydroxyadipyl-CoA <=> 3-Oxoadipyl-CoA. (3S)-3-Hydroxyadipyl-CoA + NAD+ <=> 3-Oxoadipyl-CoA + NADH + H+ (R06941, EC 1.1.1.157). Catalysed by 3-hydroxybutyryl-CoA dehydrogenase: WS57_05445, WS57_10645, WS57_14955.
9. 3-Oxoadipyl-CoA <=> Succinyl-CoA. Succinyl-CoA + Acetyl-CoA <=> CoA + 3-Oxoadipyl-CoA (R00829, EC 2.3.1.16, 2.3.1.174). Catalysed by acetyl-CoA acyltransferase: WS57_03660, WS57_05955, WS57_05985, WS57_27850, WS57_32345; 3-oxoadipyl-CoA thiolase: WS57_01280, WS57_20140.

Formaldehyde assimilation, serine pathway (module M00346, partly present):
1. Glycine <=> L-Serine. 5,10-Methylenetetrahydrofolate + Glycine + H2O <=> Tetrahydrofolate + L-Serine (R00945, EC 2.1.2.1). Catalysed by glycine hydroxymethyltransferase: glyA (WS57_02580), glyA (WS57_12805), glyA (WS57_14260), glyA (WS57_21425).
2. L-Serine <=> Hydroxypyruvate. Reaction R00588. No gene is listed for this step.
3. Hydroxypyruvate <=> D-Glycerate. D-Glycerate + NAD+ <=> Hydroxypyruvate + NADH + H+ (R01388, EC 1.1.1.81). Catalysed by glyoxylate/hydroxypyruvate/2-ketogluconate reductase: WS57_23075, WS57_27025; glyoxylate/hydroxypyruvate reductase: WS57_24890, WS57_33595.
4. D-Glycerate <=> 2-Phospho-D-glycerate. D-Glycerate + ATP <=> 2-Phospho-D-glycerate + ADP (R08572, EC 2.7.1.165). Catalysed by glycerate 2-kinase: WS57_27980; glycerate 2-kinase: WS57_02865.
5. 2-Phospho-D-glycerate <=> Phosphoenolpyruvate. 2-Phospho-D-glycerate <=> Phosphoenolpyruvate + H2O (R00658, EC 4.2.1.11). Catalysed by enolase 1/2/3: eno (WS57_29120).
6. Phosphoenolpyruvate <=> Oxaloacetate. Reaction R00345 (WS57_30860), as in step 3 of module M00173.
7. Oxaloacetate <=> (S)-Malate. Reaction R00342 (WS57_08970), as in step 8 of module M00982.
8. (S)-Malate <=> L-Malyl-CoA. Reaction R01256. No gene is listed for this step.
9. L-Malyl-CoA <=> Glyoxylate. Reaction R00473. No gene is listed for this step.
10. Glyoxylate <=> Glycine. Reaction R00588. No gene is listed for this step.

Xylene degradation, xylene => methylbenzoate (module M00537, partly present):
1. p-Xylene <=> 4-Methylbenzyl alcohol. Reaction R05288. No gene is listed for this step.
2. 4-Methylbenzyl alcohol <=> p-Tolualdehyde. 4-Methylbenzyl alcohol + NAD+ <=> p-Tolualdehyde + NADH + H+ (R05282, EC 1.1.1.90). Catalysed by aryl-alcohol dehydrogenase: WS57_00470.
3. p-Tolualdehyde <=> Toluate. p-Tolualdehyde + NADP+ + H2O <=> Toluate + NADPH + H+ (R05289, EC 1.2.1.28). Catalysed by benzaldehyde dehydrogenase (NAD): WS57_00475, WS57_31690.
4. New starting compound: o-Xylene <=> 2-Methylbenzyl alcohol. Reaction R05442. No gene is listed for this step.
5. 2-Methylbenzyl alcohol <=> 2-Methylbenzaldehyde. 2-Methylbenzyl alcohol + NAD+ <=> 2-Methylbenzaldehyde + NADH + H+ (R05348, EC 1.1.1.90). Catalysed by aryl-alcohol dehydrogenase: WS57_00470.
6. 2-Methylbenzaldehyde <=> o-Toluate. 2-Methylbenzaldehyde + NADP+ + H2O <=> o-Toluate + NADPH + H+ (R05663, EC 1.2.1.28). Catalysed by benzaldehyde dehydrogenase (NAD): WS57_00475, WS57_31690.
7. New starting compound: m-Xylene <=> 3-Methylbenzyl alcohol. Reaction R05443. No gene is listed for this step.
8. 3-Methylbenzyl alcohol <=> 3-Methylbenzaldehyde. 3-Methylbenzyl alcohol + NAD+ <=> 3-Methylbenzaldehyde + NADH + H+ (R05347, EC 1.1.1.90). Catalysed by aryl-alcohol dehydrogenase: WS57_00470.
9. 3-Methylbenzaldehyde <=> m-Methylbenzoate. 3-Methylbenzaldehyde + NADP+ + H2O <=> m-Methylbenzoate + NADPH + H+ (R05664, EC 1.2.1.28). Catalysed by benzaldehyde dehydrogenase (NAD): WS57_00475, WS57_31690.

Ectoine biosynthesis, aspartate => ectoine (module M00033, partly present):
1. L-Aspartate <=> 4-Phospho-L-aspartate. ATP + L-Aspartate <=> ADP + 4-Phospho-L-aspartate (R00480, EC 2.7.2.4). Catalysed by aspartate kinase: WS57_28970.
2. 4-Phospho-L-aspartate <=> L-Aspartate 4-semialdehyde. L-Aspartate 4-semialdehyde + Orthophosphate + NADP+ <=> 4-Phospho-L-aspartate + NADPH + H+ (R02291, EC 1.2.1.11). Catalysed by aspartate-semialdehyde dehydrogenase: WS57_08835.
3. L-Aspartate 4-semialdehyde <=> L-2,4-Diaminobutanoate. Reaction R06977 (WS57_18475), as in step 3 of module M00919.
4. L-2,4-Diaminobutanoate <=> N(gamma)-Acetyldiaminobutyrate. Reaction R06978. No gene is listed for this step.
5. N(gamma)-Acetyldiaminobutyrate <=> Ectoine. N(gamma)-Acetyldiaminobutyrate <=> H2O + Ectoine (R06979, EC 4.2.1.108). Catalysed by L-ectoine synthase: ectC (WS57_05275).

Benzoate degradation, cyclohexanecarboxylic acid =>pimeloyl-CoA (module M00540, partly present):
1. Cyclohexane-1-carboxylate <=> Cyclohexane-1-carbonyl-CoA. Cyclohexane-1-carboxylate + CoA + ATP <=> Cyclohexane-1-carbonyl-CoA + AMP + Diphosphate (R05620, EC 6.2.1.-). Catalysed by cyclohexanecarboxylate-CoA ligase: WS57_17375.
2. Cyclohexane-1-carbonyl-CoA <=> Cyclohex-1-ene-1-carbonyl-CoA. Cyclohexane-1-carbonyl-CoA + Acceptor <=> Cyclohex-1-ene-1-carbonyl-CoA + Reduced acceptor (R05619, EC 1.3.-.-). Catalysed by cyclohexanecarboxyl-CoA dehydrogenase: WS57_17370.
3. Cyclohex-1-ene-1-carbonyl-CoA <=> 2-Hydroxycyclohexane-1-carbonyl-CoA. Reaction R05600. No gene is listed for this step.
4. 2-Hydroxycyclohexane-1-carbonyl-CoA <=> 2-Oxocyclohexane-1-carbonyl-CoA. 2-Hydroxycyclohexane-1-carbonyl-CoA + NAD+ <=> 2-Oxocyclohexane-1-carbonyl-CoA + NADH + H+ (R05582, EC 1.1.1.-). Catalysed by 2-hydroxycyclohexanecarboxyl-CoA dehydrogenase: WS57_16820, WS57_17360.
5. 2-Oxocyclohexane-1-carbonyl-CoA <=> Pimeloyl-CoA. 2-Oxocyclohexane-1-carbonyl-CoA + H2O <=> Pimeloyl-CoA (R05592, EC 3.1.2.-). Catalysed by 2-ketocyclohexanecarboxyl-CoA hydrolase: WS57_17365.

Toluene degradation, toluene => benzoate (module M00538, partly present):
1. Toluene <=> Benzyl alcohol. Reaction R02550. No gene is listed for this step.
